Beta-alanine metabolism in Ralstonia pickettii 12D
Subsystem of AGORA2 Ralstonia pickettii 12D, a genome-scale metabolic model of Ralstonia pickettii 12D, version 2.01. It holds 5 reactions and 6 genes.

reaction | equation | compartment | EC | gene rule | PMID
Aminobutyraldehyde Dehydrogenase | 4-Aminobutanal + H2O + NAD+ -> 4-Aminobutanoate + 2 H+ + NADH | cytosol | 1.2.1.-, 1.2.1.19, 1.2.1.3 | RPIC12D_RS23110 or RPIC12D_RS10595 or RPIC12D_RS10865 or RPIC12D_RS05170 | -
4-Aminobutyraldehyde:nad[c]+ oxidoreductase | 4-Aminobutanal + H2O + NADP+ <-> 4-Aminobutanoate + 2 H+ + NADPH | cytosol | 1.2.1.3 | RPIC12D_RS10865 or RPIC12D_RS10595 or RPIC12D_RS23110 or RPIC12D_RS05170 | -
Aspartate 1-Decarboxylase | L-aspartate + H+ -> beta-alanine + CO2 | cytosol | 4.1.1.11, 4.1.1.15 | RPIC12D_RS12820 | -
B-alanine-pyruvate aminotransferase | beta-alanine + Pyruvate <-> L-alanine + 3-oxopropanoate | cytosol | 2.6.1.18 | RPIC12D_RS21870 | -
Beta-Aminopropion Aldehyde:NAD+ Oxidoreductase | beta-Aminopropion aldehyde + H2O + NAD+ -> beta-alanine + 2 H+ + NADH | cytosol | - | RPIC12D_RS23110 or RPIC12D_RS10865 or RPIC12D_RS10595 or RPIC12D_RS05170 | -

Genes: RPIC12D_RS23110, RPIC12D_RS10595, RPIC12D_RS10865, RPIC12D_RS05170, RPIC12D_RS21870, RPIC12D_RS12820